EMBL GEMs Staphylococcus haemolyticus JCSC1435: Exchange and demand reactions
Organism: Staphylococcus haemolyticus JCSC1435
141 reactions.

Boundary reactions, extracellular space, both ways: D-Glucose; H2O; 2',3'-Cyclic AMP; 2',3'-Cyclic CMP; 2',3'-Cyclic GMP; 2',3'-Cyclic UMP; 2-Dehydro-D-gluconate; H+; 2-Phosphoglycolate; L-Leucine; 3-Oxoadipate; L-alanine-D-glutamate-meso-2,6-diaminoheptanedioate; L-Alanine; Chloride; L-alanine-D-glutamate-meso-2,6-diaminoheptanedioate-D-alanine; Dextrin; L-Arabinose; L Arabinitol; 4-Aminobutanoate; Acetaldehyde; N-Acetyl-D-glucosamine; Choline; N-Acetylmuramate; N-Acetylneuraminate; Phosphate; Riboflavin; Adenosine; Ammonium; 2-Oxoglutarate; L-Malate; D-Alanyl-D-alanine; D-Alanine; Glycine; L-Serine; L-Arginine; Cys-Gly; N-Acetyl-D-glucosamine(anhydrous)N-Acetylmuramic acid; D Arabinose; Fe3+; L-Lysine; Ornithine; L-Aspartate; Potassium; L-Proline; Beta-Alanine; Calcium; 1,5-Diaminopentane; Catechol; Magnesium; Mn2+; Co2+; Zinc; Succinate; Formate; CO2; L-Carnitine; Cu2+; Cu+; O2; L-Glutamate; Cytidine; Diacetyl; Dimethyl sulfide; Dimethyl sulfoxide; Deoxyribose; D-Serine; D-Galacturonate; Ethanolamine; Fe2+; D-Fructose; Fumarate; D-Glucose 1-phosphate; Sn-Glycero-3-phospho-1-inositol; Galactitol; Reduced glutathione; D-Gluconate; D-Glucarate; D-Glucuronate; D-Glyceraldehyde; Glycine betaine; Glycolate; Glycerol; Guanosine; Guanine; Hydrogen sulfide; L-Histidine; 4-Hydroxyphenylacetate; Hypoxanthine; L-Isoleucine; Myo-Inositol; Lactose; L-Lactate; Maltoheptaose; Two linked disacharide pentapeptide murein units (uncrosslinked, middle of chain); Two disacharide linked murein units, pentapeptide crosslinked tetrapeptide (A2pm->D-ala) (middle of chain); Two disacharide linked murein units, pentapeptide corsslinked tripeptide (A2pm->A2pm) (middle of chain); Three linked disacharide pentapeptide murein units (uncrosslinked, middle of chain); Three disacharide linked murein units (pentapeptide crosslinked tetrapeptide (A2pm->D-ala) tetrapeptide corsslinked tetrapeptide (A2pm->D-ala)) (middle of chain); Two disacharide linked murein units, tetrapeptide corsslinked tetrapeptide (A2pm->D-ala) (middle of chain); Three disacharide linked murein units (tetrapeptide crosslinked tetrapeptide (A2pm->D-ala) & tetrapeptide corsslinked tetrapeptide (A2pm->D-ala)) (middle of chain); Two linked disacharide pentapeptide and tetrapeptide murein units (uncrosslinked, middle of chain); Two linked disacharide tetrapeptide murein units (uncrosslinked, middle of chain); Two linked disacharide tetrapeptide and tripeptide murein units (uncrosslinked, middle of chain); Two linked disacharide pentapeptide and tripeptide murein units (uncrosslinked, middle of chain); Melibiose; L-Methionine; L Methionine S oxide; L methionine R oxide; D-Mannitol; Molybdate; Undecaprenyl-diphospho-N-acetylmuramoyl-(N-acetylglucosamine)-L-ala-D-glu-meso-2,6-diaminopimeloyl-D-ala-D-ala; Undecaprenyl diphosphate; NMN; Nitrite; Nitrate; Nitric oxide; Uridine; Putrescine; UDPglucose; Sulfate; L-Valine; Raffinose; Ribitol; Spermidine; Urea; D-Ribose; D-Sorbitol; Sulfur; Sucrose; Thiamin; Thymidine; Thymine; Trehalose; Uracil; Xanthine; D-Xylose.
Boundary reactions, cytosol, leaves the system: Bis-molybdopterin guanine dinucleotide; Heme O; Molybdate; (2R,4S)-2-methyl-2,3,3,4-tetrahydroxytetrahydrofuran; Siroheme.